# Cobalamin transport and metabolism - Streptomyces sp. 4F
KEGG pathway strf04980
Organism: Streptomyces sp. 4F (Prokaryotes > Bacteria > Actinomycetota > Streptomyces)
Genes are placed on KEGG's reference pathway by orthology. The organism may not use every step.
Class: Organismal Systems > Digestive system

[Interactions and regulation (reference wiring, genes placed by orthology)]
* Key: -> activation, -| inhibition, => induced expression, =| repressed expression, --- binding, -+- dissociation, ..> indirect effect, -/- lost interaction, ... state change.
* ASR50_24375 [MMAB] -> Cob(II)alamin (binding/association)
* Cobamide coenzyme --- ASR50_24465 [MMAA]

[Genes]
* ASR50_24375: cob(I)yrinic acid a c-diamide adenosyltransferase [K00798; EC 2.5.1.17]
* ASR50_24465: transporter [K07588; EC 3.6.5.-]
* ASR50_07920: methionine synthase [K00548; EC 2.1.1.13]
